One subsystem of AGORA2 Mycobacterium abscessus 4S 0206, a genome-scale metabolic model of Mycobacterium abscessus 4S 0206, version 2.01: 11 reactions and 22 genes.
Reactions are grouped by the subsystem they have in other AGORA2 strains.

1. aldehyde dehydrogenase (aminoacetaldehyde, nad[c]), EC 1.2.1.3
   Aminoacetaldehyde + H2O + NAD+ <=> Glycine + 2 H+ + NADH  (cytoplasm)
   Genes: HJ80_RS10255 or HJ80_RS02210 or HJ80_RS04010 or HJ80_RS22435 or HJ80_RS10810 or HJ80_RS01640 or HJ80_RS21890 or HJ80_RS20730

2. 2-Oxogluterate synthase, EC 1.2.4.2, 1.8.1.4, 2.3.1.61
   CO2 + NADH + Succinyl-CoA => 2-Oxoglutarate + CoA + NAD+  (cytoplasm)
   Genes: HJ80_RS19940 or HJ80_RS19940

3. alcohol dehydrogenase (glycerol), EC 1.1.1.1
   D-Glyceraldehyde + H+ + NADH <=> Glycerol + NAD+  (cytoplasm)
   Genes: HJ80_RS01865 or HJ80_RS21840 or HJ80_RS07845 or HJ80_RS02615 or HJ80_RS02700

4. Dihydroxyacetone phosphotransferase, EC 2.7.1.121
   glycerone + Phosphoenolpyruvate => Dihydroxyacetone phosphate + Pyruvate  (cytoplasm)
   Genes: HJ80_RS14370

5. pyruvate oxidase, EC 1.2.2.2
   H2O + Pyruvate + Ubiquinone-8 => Acetate + CO2 + Ubiquinol-8  (cytoplasm)
   Genes: HJ80_RS14670

6. acetate kinase, EC 2.7.2.1
   Acetate + ATP <=> Acetyl phosphate + ADP  (cytoplasm)
   Genes: HJ80_RS03400

7. acylphosphatase (2), EC 3.6.1.7
   Acetyl phosphate + H2O => Acetate + H+ + phosphate  (cytoplasm)
   Genes: HJ80_RS24370

8. phosphotransacetylase, EC 2.3.1.8
   Acetyl-CoA + phosphate <=> Acetyl phosphate + CoA  (cytoplasm)
   Genes: HJ80_RS03395

9. Lactaldehyde Dehydrogenase, EC 1.2.1.22
   H2O + (S)-lactaldehyde + NAD+ => 2 H+ + L-lactate + NADH  (cytoplasm)
   Genes: HJ80_RS06415

10. Hydroxyacylglutathione Hydrolase, EC 3.1.2.6
   H2O + (R)-S-lactoylglutathionate(1-) => Reduced glutathione + H+ + D-lactate  (cytoplasm)
   Genes: HJ80_RS10415

11. Lactoylglutathione Lyase, EC 4.4.1.5
   Reduced glutathione + methylglyoxal => (R)-S-lactoylglutathionate(1-)  (cytoplasm)
   Genes: HJ80_RS11865

Subsystem: Pyruvate metabolism